Glycine, serine and threonine metabolism in Mycoplasmoides genitalium G37
Subsystem of 243273.25 (emmamglass/PATHGENN), a genome-scale metabolic model of Mycoplasmoides genitalium G37. It holds 6 reactions and 4 genes.
The model file names no subsystems; reactions are grouped by the subsystem or pathway that their identifiers have in BiGG, VMH, KEGG or MetaCyc, so a group may be only a fragment of its pathway.
Identifiers like mge:MG_394 are KEGG genes, often of other species, which seem to stand in for this genome's matching genes.

1. 5,10-Methylenetetrahydrofolate:glycine hydroxymethyltransferase (rxn38130_c), EC 2.1.2.1
   L-Serine + Tetrahydrofolate <=> Glycine + H2O + 5-10-Methylenetetrahydrofolate  (cytosol)
   Genes: mge:MG_394

2. dihydrolipoylprotein:NAD+ oxidoreductase (rxn30386_c), EC 1.8.1.4
   Dihydrolipolprotein + NAD <=> Lipoylprotein + NADH + H+  (cytosol)
   Genes: mge:MG_271

3. Creatine amidinohydrolase (rxn01142_c), EC 3.5.3.3
   Creatine + H2O => Urea + Sarcosine  (cytosol)
   Genes: mamo:A6B35_32655

4. ATP:L-aspartate 4-phosphotransferase (rxn00337_c), EC 2.7.2.4
   ATP + L-Aspartate <=> 4-Phospho-L-aspartate + ADP  (cytosol)

5. Aspartate-Semialdehyde Dehydrogenase (rxn33374_c), EC 1.2.1.11
   4-Phospho-L-aspartate + NADPH + H+ <=> L-Aspartate4-semialdehyde + NADP + Phosphate  (cytosol)
   Genes: kci:CKCE_0405

6. L-Serine Hydro-Lyase (Adding Hydrogen Sulfide, L-Cysteine-Forming) (rxn05909_c), EC 4.2.1.22
   L-Serine + H+ + H2S <=> H2O + L-Cysteine  (cytosol)